One subsystem of S56_minglc_871_04-11-2021 (andreas-wagner-uzh/community-assembly-2022), a genome-scale metabolic model of an organism or community that the file does not name: 7 reactions.
The model file names no subsystems; reactions are grouped by the subsystem or pathway that their identifiers have in BiGG, VMH, KEGG or MetaCyc, so a group may be only a fragment of its pathway.

1. N-Acetyl-L-aspartate amidohydrolase
   H2O + N-Acetyl-L-aspartate → Acetate + L-Aspartate  (cytosol)

2. L-Aspartate 4-carboxy-lyase
   L-Aspartate → CO2 + L-Alanine  (cytosol)

3. L-Alanine:glyoxylate aminotransferase
   L-Alanine + glx → Pyruvate + Glycine  (cytosol)

4. L-Glutamine:pyruvate aminotransferase
   Pyruvate + L-Glutamine → L-Alanine + 2-Oxoglutaramate  (cytosol)

5. L-Aspartic acid:oxygen oxidoreductase (deaminating)
   H2O + O2 + L-Aspartate → NH3 + H2O2 + Oxaloacetate  (cytosol)

6. L-glutamate:NAD+ oxidoreductase (transaminating)
   NADH + 2-Oxoglutarate + L-Glutamine + H+ → NAD + 2 L-Glutamate  (cytosol)

7. L-Glutamate:NAD+ oxidoreductase (deaminating)
   H2O + NAD + L-Glutamate ⇌ NADH + NH3 + 2-Oxoglutarate + H+  (cytosol)

Subsystem: Alanine, aspartate and glutamate metabolism